Nucleotide salvage pathway in Streptococcus agalactiae GB00111
Subsystem of AGORA2 Streptococcus agalactiae GB00111, a genome-scale metabolic model of Streptococcus agalactiae GB00111, version 2.01. It holds 4 reactions and 8 genes.

1. Adenine Phosphoribosyltransferase, EC 2.4.2.7, 2.4.2.8
   Adenine + 5-Phospho-alpha-D-ribose 1-diphosphate => AMP + Diphosphate  (cytosol)
   Genes: QOR44_RS06015 [WP_000365343.1] or SAG0311_RS116930

2. Guanine Phosphoribosyltransferase, EC 2.4.2.22, 2.4.2.7, 2.4.2.8
   Guanine + 5-Phospho-alpha-D-ribose 1-diphosphate => GMP + Diphosphate  (cytosol)
   Genes: hpt [WP_000892188.1] or SAG0311_RS119165

3. Hypoxanthine Phosphoribosyltransferase (Hypoxanthine), EC 2.4.2.8
   Hypoxanthine + 5-Phospho-alpha-D-ribose 1-diphosphate => IMP + Diphosphate  (cytosol)
   Genes: hpt [WP_000892188.1] or SAG0311_RS119165

4. uracil phosphoribosyltransferase, EC 2.4.2.9
   5-Phospho-alpha-D-ribose 1-diphosphate + uracil => Diphosphate + UMP  (cytosol)
   Genes: (upp [WP_000514490.1] or SAG0311_RS112185 or WP_000155913.1 or SAG0311_RS112535) and SAG0311_RS112185

Genes: QOR44_RS06015, SAG0311_RS116930, hpt, SAG0311_RS119165, upp, SAG0311_RS112185, WP_000155913.1, SAG0311_RS112535